Naphthalene degradation in Brucella abortus (strain S19)
Subsystem of Path2Models BMID000000140837, a genome-scale metabolic model of Brucella abortus (strain S19). It holds 6 reactions and 7 genes.
The model assigns no subsystems; reactions are grouped by the KEGG pathway of their KEGG reaction, so a group may be only a fragment of its pathway. Arrows are two-way because the pipeline did not curate directions.

1. salicylate,NADH:oxygen oxidoreductase (1-hydroxylating, decarboxylating), EC 1.14.13.1
   2 H(+) + NADH(2-) + salicylate + dioxygen <-> CO(2) + catechol + H2O + NAD(+)  (intracellular)
   Genes: BAbS19_I07190 or MetaCyc_GHI6_709_MONOMER or MetaCyc_GHI6_904_MONOMER

2. salicylate,NADH:oxygen oxidoreductase (1-hydroxylating,decarboxylating), EC 1.14.13.1
   H(+) + H(+) + NADH(2-) + dioxygen + 3-methylsalicylate <-> 3-methylcatechol + CO(2) + H2O + NAD(+)  (intracellular)
   Genes: BAbS19_I07190

3. salicylate,NADH:oxygen oxidoreductase (1-hydroxylating,decarboxylating), EC 1.14.13.1
   H(+) + H(+) + NADH(2-) + dioxygen + 4-Hydroxymethylsalicylate <-> 4-Hydroxymethylcatechol + CO(2) + H2O + NAD(+)  (intracellular)
   Genes: BAbS19_I07190

4. salicylate,NADH:oxygen oxidoreductase (1-hydroxylating,decarboxylating), EC 1.14.13.1
   2 H(+) + NADH(2-) + dioxygen + 4-methylsalicylate <-> CO(2) + H2O + NAD(+) + 4-methylcatechol  (intracellular)
   Genes: BAbS19_I07190 or MetaCyc_GHI6_709_MONOMER or MetaCyc_GHI6_904_MONOMER

5. 1-hydroxymethylnaphthalene:NAD+ oxidoreductase, EC 1.1.1.1
   H(+) + NADH(2-) + 1-naphthaldehyde <-> (1-naphthyl)methanol + NAD(+)  (intracellular)
   Genes: BAbS19_I01220 or BAbS19_I01920 or BAbS19_I08120 or BAbS19_II07600

6. (2-naphthyl)methanol:NAD+ oxidoreductase, EC 1.1.1.1, 1.1.1.90
   H(+) + NADH(2-) + 2-naphthaldehyde <-> (2-naphthyl)methanol + NAD(+)  (intracellular)
   Genes: BAbS19_I01220 or BAbS19_I01920 or BAbS19_I08120 or BAbS19_II07600

Genes: BAbS19_I07190, MetaCyc_GHI6_709_MONOMER, MetaCyc_GHI6_904_MONOMER, BAbS19_I01220, BAbS19_I01920, BAbS19_I08120, BAbS19_II07600